Cysteine and methionine metabolism in Bacillus infantis NRRL B-14911
Subsystem of 1367477.3 (emmamglass/ProbioticsAndWomensHealth), a genome-scale metabolic model of Bacillus infantis NRRL B-14911. It holds 38 reactions and 54 genes.
The model file names no subsystems; reactions are grouped by the subsystem or pathway that their identifiers have in BiGG, VMH, KEGG or MetaCyc, so a group may be only a fragment of its pathway.
Identifiers like bif:N288_11095 are KEGG genes, often of other species, which seem to stand in for this genome's matching genes.

reaction | equation | compartment | EC | gene rule | PMID
L-Serine hydro-lyase (deaminating) | L-Serine ⇌ Dehydroalanine + H2O | cytosol | 4.3.1.17 | bif:N288_11095 or bif:N288_11090 | -
L-Cystine L-Cysteine-Lyase (Deaminating) | L-Cystine + H2O ⇌ Thiocysteine + NH3 + Pyruvate | cytosol | 4.4.1.1, 4.4.1.8 | bif:N288_18655 or fno:Fnod_0217 or bif:N288_20720 or bif:N288_12470 | -
3-Mercaptopyruvate:cyanide sulfurtransferase | Mercaptopyruvate + Sulfite ⇌ Pyruvate + H2S2O3 | cytosol | 2.8.1.2 | bif:N288_16620 or hwa:HQ_2288A or bif:N288_24355 | -
Serine Acetyltransferase | Acetyl-CoA + L-Serine ⇌ O-Acetyl-L-serine + CoA | cytosol | 2.3.1.30 | mpl:Mpal_1220 or bif:N288_00635 | -
Cysteine Synthase | H2S + O-Acetyl-L-serine → Acetate + L-Cysteine | cytosol | 2.5.1.47, 2.5.1.65 | toc:Toce_0711 or pfla:Pflav_073950 or cbut:ATN24_11125 or bif:N288_00455 or bif:N288_20065 | -
L-Cysteine Hydrogen-Sulfide-Lyase (Deaminating; Pyruvate-Forming) | H2O + L-Cysteine → H2S + NH3 + Pyruvate + H+ | cytosol | 4.1.99.1, 4.4.1.1, 4.4.1.28 | bif:N288_18655 or fno:Fnod_0217 or bif:N288_20720 or bif:N288_12470 | -
O-Acetyl-L-Homoserine:Hydrogen Sulfide S-(3-Amino-3-Carboxypropyl)Transferase | H2S + O-Acetyl-L-homoserine → Acetate + Homocysteine | cytosol | 2.5.1.49, 4.2.99.10 | bif:N288_21165 or bko:CKF48_03020 | -
5-Methyltetrahydrofolate:L-homocysteine S-methyltransferase | 5-Methyltetrahydrofolate + Homocysteine ⇌ L-Methionine + Tetrahydrofolate | cytosol | 2.1.1.13 | bif:N288_12480 or daa:AKL17_2636 or taf:THA_1094 or fno:Fnod_0772 | -
L-Methionine methanethiol-lyase (deaminating) | L-Methionine + H2O → 2-Oxobutyrate + MTTL + NH3 | cytosol | 4.4.1.11 | ppun:PP4_08180 or bif:N288_19855 or cbi:CLJ_B0032 | -
2-keto-4-methylthiobutyrate transamination | 4-methylthio 2-oxobutyrate + L-Glutamate ⇌ 2-Oxoglutarate + L-Methionine | cytosol | 2.6.1.5, 2.6.1.57 | bif:N288_08390 or mdv:C5Q96_00430 | -
L-Cysteate:2-oxoglutarate aminotransferase | L-Cysteate + 2-Oxoglutarate ⇌ 3-Sulfopyruvate + L-Glutamate | cytosol | 2.6.1.1 | bif:N288_16855 | -
3-Sulfino-L-Alanine:2-Oxoglutarate Aminotransferase | 3-Sulfinoalanine + 2-Oxoglutarate ⇌ 3-Sulfinopyruvate + L-Glutamate | cytosol | 2.6.1.1 | bif:N288_16855 | -
CGT | L-Glutamate + Mercaptopyruvate ⇌ 2-Oxoglutarate + L-Cysteine | cytosol | 2.6.1.1, 2.6.1.3 | bif:N288_16855 | -
O-Acetyl-L-Homoserine Succinate-Lyase (Adding Cysteine) | L-Cysteine + O-Acetyl-L-homoserine → Acetate + H+ + Cystathionine | cytosol | 2.5.1.48 | bif:N288_12465 | -
O-Succinylhomoserine (Thiol)-Lyase | L-Cysteine + O-Succinyl-L-homoserine → Succinate + H+ + (2R)-2-azaniumyl-4-{[(2R)-2-azaniumyl-2-carboxylatoethyl]sulfanyl}butanoate | cytosol | 2.5.1.48, 4.2.99.9 | bif:N288_12465 | -
Beta-cystathionase | (2R)-2-azaniumyl-4-{[(2R)-2-azaniumyl-2-carboxylatoethyl]sulfanyl}butanoate + H2O → NH3 + Pyruvate + Homocysteine | cytosol | 4.4.1.8 | fno:Fnod_0217 or bif:N288_20720 or bif:N288_12470 | -
5-Methyltetrahydropteroyltriglutamate---Homocysteine S-Methyltransferase | Homocysteine + 5-Methyltetrahydropteroyltri-L-glutamate → L-Methionine + Tetrahydropteroyltri-L-glutamate | cytosol | 2.1.1.14 | bif:N288_10580 | -
L-methionine:oxidized-thioredoxin S-oxidoreductase | H2O + L-Methionine + trdox ⇌ L-Methionine S-oxide + trdrd | cytosol | 1.8.4.13, 1.8.4.14 | bif:N288_19845 | -
Methionine Adenosyltransferase | H2O + ATP + L-Methionine → Phosphate + PPi + S-Adenosyl-L-methionine + H+ | cytosol | 2.5.1.6 | bif:N288_20220 | -
DNA (cytosine-5-)-methyltransferase | DNA cytosine + S-Adenosyl-L-methionine ⇌ DNA 5-methylcytosine + S-Adenosyl-homocysteine + H+ | cytosol | 2.1.1.37 | amij:EQM06_00700 or dsw:QR90_05065 or bif:N288_04045 | -
S-Adenosyl-L-homocysteine homocysteinylribohydrolase | H2O + S-Adenosyl-homocysteine ⇌ S-Ribosylhomocysteine + Adenine | cytosol | 3.2.2.9 | bif:N288_18665 | -
S-Methyl-5'-Thioadenosine:Phosphate S-Methyl-5-Thio-Alpha-D-Ribosyl-Transferase | methylthioribose-1-phosphate + Adenine → 5-Methylthioadenosine + Phosphate | cytosol | 2.4.2.28 | tmr:Tmar_1098 or thef:E1B22_09150 | -
Putrescine Aminopropyltransferase | S-Adenosylmethioninamine + Putrescine ⇌ Spermidine + H+ + 5-Methylthioadenosine | cytosol | 2.5.1.16 | bif:N288_23995 | -
S-Adenosylmethioninamine:Spermidine 3-Aminopropyltransferase | Spermine + H+ + 5-Methylthioadenosine ⇌ Spermidine + S-Adenosylmethioninamine | cytosol | 2.5.1.16, 2.5.1.22 | bif:N288_23995 | -
5'-methylthioadenosine nucleosidase | H2O + 5-Methylthioadenosine ⇌ Adenine + 5-Methylthio-D-ribose | cytosol | 3.2.2.16, 3.2.2.9 | bif:N288_18665 | -
ATP:S5-methyl-5-thio-D-ribose 1-phosphotransferase | 5-Methylthio-D-ribose + ATP → ADP + H+ + methylthioribose-1-phosphate | cytosol | 2.7.1.100 | bif:N288_08380 | -
5-Methylthio-5-deoxy-D-ribose-1-phosphate ketol-isomerase | methylthioribose-1-phosphate ⇌ methylthioribulose-1-phosphate | cytosol | 5.3.1.23 | bif:N288_11690 | -
S-Methyl-5-thio-D-ribulose-1-phosphate hydro-lyase | methylthioribulose-1-phosphate → 2,3-diketo5-methylthio-1-phosphopentane + H2O | cytosol | 4.2.1.109 | bif:N288_08405 | -
2,3-Diketo-5-Methylthiopentyl-1-Phosphate Keto---Enol-Isomerase | 2,3-diketo5-methylthio-1-phosphopentane ⇌ 2-Hydroxy-3-keto-5-methylthiopentenyl-1-phosphate | cytosol | 3.1.3.77, 5.3.2.5 | bif:N288_08395 | -
2-hydroxy-3-keto-5-methylthiopentenyl-1-phosphate phophatase | H2O + 2-Hydroxy-3-keto-5-methylthiopentenyl-1-phosphate → Phosphate + 1,2-dihydroxy-3-keto-5-methylthiopentene | cytosol | 3.1.3.77, 3.1.3.87 | bif:N288_08400 | -
1,2-Dihydroxy-5-(Methylthio)Pent-1-En-3-One:Oxygen Oxidoreductase | 1,2-dihydroxy-3-keto-5-methylthiopentene + O2 → Formate + 2 H+ + 4-methylthio 2-oxobutyrate | cytosol | 1.13.11.54 | bif:N288_08410 | -
S-(5-deoxy-D-ribos-5-yl)-L-homocysteine homocysteine-lyase[(4S)-4,5-dihydroxypentan-2,3-dione-forming] | S-Ribosylhomocysteine → N-(3-Oxododecanoyl)homoserine lactone + Homocysteine | cytosol | 4.4.1.21 | bif:N288_20355 | -
Adenosylmethionine Decarboxylase | S-Adenosyl-L-methionine + H+ → CO2 + S-Adenosylmethioninamine | cytosol | 4.1.1.50 | bif:N288_11980 or bif:N288_19540 | -
(R)-2-hydroxyacid:NAD+ oxidoreductase | NAD + (2R)-3-Sulfolactate ⇌ NADH + H+ + 3-Sulfopyruvate | cytosol | 1.1.1.272, 1.1.1.337 | bif:N288_19595 | -
Homoserine O-Succinyltransferase | Succinyl-CoA + L-Homoserine → O-Succinyl-L-homoserine + CoA | cytosol | 2.3.1.46 | rci:RCIX1556 or ssyi:EKG83_28255 or bif:N288_16495 or bif:N288_25250 | -
METBALT-RXN | H2O + O-Succinyl-L-homoserine → NH3 + Succinate + H+ + 2-Oxobutyrate | cytosol | 2.5.1.48, 4.3.1.- | bif:N288_12465 | -
Acetyl-CoA:L-homoserine O-acetyltransferase | Acetyl-CoA + L-Homoserine → O-Acetyl-L-homoserine + CoA | cytosol | 2.3.1.31 | rci:RCIX1556 or ssyi:EKG83_28255 or bif:N288_16495 or bif:N288_25250 | -
3-Mercaptolactate:NAD+ oxidoreductase | 3-Mercaptolactate + NAD ⇌ NADH + H+ + Mercaptopyruvate | cytosol | 1.1.1.27 | bif:N288_02485 | -